Fructose and mannose metabolism in an organism or community that the file does not name
Subsystem of bin25_IDBA_re-assembly_contigs.fa_assembly.RAST.mdl (vicru93/Community-scale-metabolic-modelling-in-AD), a genome-scale metabolic model of an organism or community that the file does not name. It holds 6 reactions and 14 genes.
The model file names no subsystems; reactions are grouped by the subsystem or pathway that their identifiers have in BiGG, VMH, KEGG or MetaCyc, so a group may be only a fragment of its pathway.

1. D-Fructose 1-phosphate D-glyceraldehyde-3-phosphate-lyase, EC 4.1.2.13
   D-fructose-1-phosphate <=> Glycerone-phosphate + D-Glyceraldehyde  (cytosol)
   Genes: bin25_IDBA_re-assembly_contigs.fa_assembly.RAST.CDS.2436 and bin25_IDBA_re-assembly_contigs.fa_assembly.RAST.CDS.2436_mRNA and bin25_IDBA_re-assembly_contigs.fa_assembly.RAST.CDS.2335_mRNA and bin25_IDBA_re-assembly_contigs.fa_assembly.RAST.CDS.2335
   Rhea 30854, 30852; KEGG R02568; MetaNetX MNXR140842, MNXR99460

2. GDP-L-fucose:NADP+ 4-oxidoreductase (3,5-epimerizing), EC 1.1.1.271
   NADP + GDP-L-fucose <=> NADPH + H+ + GDP-4-dehydro-D-rhamnose  (cytosol)
   Genes: bin25_IDBA_re-assembly_contigs.fa_assembly.RAST.CDS.1449_mRNA and bin25_IDBA_re-assembly_contigs.fa_assembly.RAST.CDS.1449
   Rhea 18888; KEGG R05692; MetaNetX MNXR138477

3. D-Mannose 6-phosphate 1,6-phosphomutase, EC 5.4.2.8
   D-mannose-6-phosphate <=> D-Mannose1-phosphate  (cytosol)
   Genes: bin25_IDBA_re-assembly_contigs.fa_assembly.RAST.CDS.1651 and bin25_IDBA_re-assembly_contigs.fa_assembly.RAST.CDS.2061
   Rhea 11143; KEGG R01818; MetaNetX MNXR138640, MNXR101729

4. GTP:alpha-D-mannose-1-phosphate guanylyltransferase, EC 2.7.7.13
   GTP + D-Mannose1-phosphate => PPi + GDP-mannose  (cytosol)
   Genes: bin25_IDBA_re-assembly_contigs.fa_assembly.RAST.CDS.1907 and bin25_IDBA_re-assembly_contigs.fa_assembly.RAST.CDS.1450 and bin25_IDBA_re-assembly_contigs.fa_assembly.RAST.CDS.1907_mRNA and bin25_IDBA_re-assembly_contigs.fa_assembly.RAST.CDS.1450_mRNA
   Rhea 15232; KEGG R00885; MetaNetX MNXR101375, MNXR138572

5. GDP-mannose 4,6-hydro-lyase (GDP-4-dehydro-6-deoxy-D-mannose-forming), EC 4.2.1.47
   GDP-mannose => H2O + GDP-4-dehydro-D-rhamnose  (cytosol)
   Genes: bin25_IDBA_re-assembly_contigs.fa_assembly.RAST.CDS.1448 and bin25_IDBA_re-assembly_contigs.fa_assembly.RAST.CDS.1448_mRNA
   Rhea 23821, 23823; KEGG R00888; MetaNetX MNXR100377

6. GDP:D-mannose-1-phosphate guanylyltransferase, EC 2.7.7.22
   GDP + D-Mannose1-phosphate => Phosphate + GDP-mannose  (cytosol)
   Genes: bin25_IDBA_re-assembly_contigs.fa_assembly.RAST.CDS.1907 and bin25_IDBA_re-assembly_contigs.fa_assembly.RAST.CDS.1450 and bin25_IDBA_re-assembly_contigs.fa_assembly.RAST.CDS.1907_mRNA and bin25_IDBA_re-assembly_contigs.fa_assembly.RAST.CDS.1450_mRNA
   Rhea 12908; KEGG R00883; MetaNetX MNXR101376, MNXR138573

Genes: bin25_IDBA_re-assembly_contigs.fa_assembly.RAST.CDS.1448, bin25_IDBA_re-assembly_contigs.fa_assembly.RAST.CDS.1448_mRNA, bin25_IDBA_re-assembly_contigs.fa_assembly.RAST.CDS.1907, bin25_IDBA_re-assembly_contigs.fa_assembly.RAST.CDS.1450, bin25_IDBA_re-assembly_contigs.fa_assembly.RAST.CDS.1907_mRNA, bin25_IDBA_re-assembly_contigs.fa_assembly.RAST.CDS.1450_mRNA, bin25_IDBA_re-assembly_contigs.fa_assembly.RAST.CDS.2436, bin25_IDBA_re-assembly_contigs.fa_assembly.RAST.CDS.2436_mRNA, bin25_IDBA_re-assembly_contigs.fa_assembly.RAST.CDS.2335_mRNA, bin25_IDBA_re-assembly_contigs.fa_assembly.RAST.CDS.2335, bin25_IDBA_re-assembly_contigs.fa_assembly.RAST.CDS.1449_mRNA, bin25_IDBA_re-assembly_contigs.fa_assembly.RAST.CDS.1449, bin25_IDBA_re-assembly_contigs.fa_assembly.RAST.CDS.1651, bin25_IDBA_re-assembly_contigs.fa_assembly.RAST.CDS.2061